One subsystem of Lactobacillus floricola DSM 23037 = JCM 16512 (Tjmoutinho/Lactobacillus), a genome-scale metabolic model of Holzapfeliella floricola DSM 23037 = JCM 16512: 5 reactions and 1 gene.
The model file names no subsystems; reactions are grouped by the subsystem or pathway that their identifiers have in BiGG, VMH, KEGG or MetaCyc, so a group may be only a fragment of its pathway.

1. rxn04723, EC 1.2.1.-
   H2O + NAD + 3-Methylsalicylaldehyde ⇌ NADH + 2 H+ + 3-Methylsalicylate  (cytosol)
   Genes: 1423744_._4_._peg_._673

2. rxn04737, EC 1.2.1.-
   H2O + NAD + 2-Naphthaldehyde ⇌ NADH + 2 H+ + 2-Naphthoic acid  (cytosol)
   Genes: 1423744_._4_._peg_._673

3. rxn04727, EC 1.2.1.-
   H2O + NAD + 1-Naphthaldehyde ⇌ NADH + 2 H+ + 1-Naphthoic acid  (cytosol)
   Genes: 1423744_._4_._peg_._673

4. salicylaldehyde:NAD+ oxidoreductase, EC 1.2.1.-, 1.2.1.65
   H2O + NAD + Salicylaldehyde ⇌ NADH + 2 H+ + SALC  (cytosol)
   Genes: 1423744_._4_._peg_._673

5. rxn04744, EC 1.2.1.-
   H2O + NAD + 4-Hydroxymethylsalicylaldehyde ⇌ NADH + 2 H+ + 4-Hydroxymethylsalicylate  (cytosol)
   Genes: 1423744_._4_._peg_._673

Subsystem: Naphthalene degradation